glycogen degradation II in an organism or community that the file does not name
Subsystem of SRR22360817_bin.3 (ParkinsonLab/Chicken_microbiome), a genome-scale metabolic model of an organism or community that the file does not name. It holds 9 reactions and 2 genes.
The model file names no subsystems; reactions are grouped by the subsystem or pathway that their identifiers have in BiGG, VMH, KEGG or MetaCyc, so a group may be only a fragment of its pathway.

- Glucose-1-phosphate ⇌ D-glucose-6-phosphate in the cytosol. alpha-D-Glucose 1-phosphate 1,6-phosphomutase (EC 5.4.2.2, 2.7.5.1), encoded by k141_109011_423_1985.
- Ribose 1-phosphate ⇌ ribose-5-phosphate in the cytosol. D-Ribose 1,5-phosphomutase (EC 5.4.2.2, 2.7.5.1), encoded by k141_109011_423_1985.
- alpha-D-Hexose 1-phosphate ⇌ alpha-D-Hexose 6-phosphate in the cytosol. alpha-D-Hexose 1-phosphate 1,6-phosphomutase (EC 5.4.2.2, 2.7.5.1), encoded by k141_109011_423_1985.
- Maltose + Amylotriose ⇌ D-Glucose + Maltotetraose in the cytosol. Amylomaltase (maltotriose) (EC 3.2.1.33, 2.4.1.25, 2.4.1.3), encoded by k141_36839_1600_17.
- Maltose + Maltotetraose ⇌ D-Glucose + Maltopentaose in the cytosol. Amylomaltase (maltotetraose) (EC 3.2.1.33, 2.4.1.25, 2.4.1.3), encoded by k141_36839_1600_17.
- Maltose + Maltopentaose ⇌ D-Glucose + Maltohexaose in the cytosol. Amylomaltase (maltopentaose) (EC 3.2.1.33, 2.4.1.25, 2.4.1.3), encoded by k141_36839_1600_17.
- Maltose + Maltohexaose ⇌ D-Glucose + Maltoheptaose in the cytosol. Amylomaltase (maltohexaose) (EC 3.2.1.33, 2.4.1.25, 2.4.1.3), encoded by k141_36839_1600_17.
- Glucose-1-phosphate ⇌ beta-D-Glucose 6-phosphate in the cytosol. alpha-D-glucose 1,6-phosphomutase (EC 5.4.2.2, 2.7.5.1), encoded by k141_109011_423_1985.
- Ribose 1-phosphate ⇌ alpha-D-Ribose 5-phosphate in the cytosol. D-Ribose 1,5-phosphomutase (EC 5.4.2.2, 2.7.5.1), encoded by k141_109011_423_1985.